Cardiolipin Biosynthesis CL(i-14:0/i-16:0/a-15:0/i-15:0) (SMP0063000, PW063959)

Organism: Homo sapiens
Category: Disease

Summary
Cardiolipin (CL) is an important component of the inner mitochondrial membrane where it constitutes about 20% of the total lipid composition. It is essential for the optimal function of numerous enzymes that are involved in mitochondrial energy metabolism. (Wikipedia) Cardiolipin biosynthesis occurs mainly in the mitochondria, but there also exists an alternative synthesis route for CDP-diacylglycerol that takes place in the endoplasmic reticulum. This second route may supplement this pathway. All membrane-localized enzymes are coloured dark green in the image. First, dihydroxyacetone phosphate (or glycerone phosphate) from glycolysis is used by the cytosolic enzyme glycerol-3-phosphate dehydrogenase [NAD(+)] to synthesize sn-glycerol 3-phosphate. Second, the mitochondrial outer membrane enzyme glycerol-3-phosphate acyltransferase esterifies an acyl-group to the sn-1 position of sn-glycerol 3-phosphate to form 1-acyl-sn-glycerol 3-phosphate (lysophosphatidic acid or LPA). Third, the enzyme 1-acyl-sn-glycerol-3-phosphate acyltransferase converts LPA into phosphatidic acid (PA or 1,2-diacyl-sn-glycerol 3-phosphate) by esterifying an acyl-group to the sn-2 position of the glycerol backbone. PA is then transferred to the inner mitochondrial membrane to continue cardiolipin synthesis. Fourth, magnesium-dependent phosphatidate cytidylyltransferase catalyzes the conversion of PA into CDP-diacylglycerol. Fifth, CDP-diacylglycerol--glycerol-3-phosphate 3-phosphatidyltransferase synthesizes phosphatidylglycerophosphate (PGP). Sixth, phosphatidylglycerophosphatase and protein-tyrosine phosphatase dephosphorylates PGP to form phosphatidylglycerol (PG). Last, cardiolipin synthase catalyzes the synthesis of cardiolipin by transferring a phosphatidyl group from a second CDP-diacylglycerol to PG. It requires a divalent metal cation cofactor. Newly synthesized cardiolipins undergo remodeling, a process carried out by the enzyme tafazzin. A mutated tafazzin gene disrupts this post-synthetic remodeling and causes Barth syndrome (BTHS), an X-linked human disease (PMID: 16973164). BTHS patients seem to lack acyl specificity and consequently, many potential cardiolipin species can exist (PMID: 16226238).

Proteins
Phosphatidate cytidylyltransferase 2 (CDS2, O95674); Cardiolipin synthase (CRLS1, Q9UJA2); CDP-diacylglycerol--glycerol-3-phosphate 3-phosphatidyltransferase, mitochondrial (PGS1, Q32NB8); Glycerol-3-phosphate acyltransferase 1, mitochondrial (GPAM, Q9HCL2); Glycerol-3-phosphate dehydrogenase [NAD(+)], cytoplasmic (GPD1, P21695); Phosphatidylglycerophosphatase and protein-tyrosine phosphatase 1 (PTPMT1, Q8WUK0); 1-acyl-sn-glycerol-3-phosphate acyltransferase epsilon (AGPAT5, Q9NUQ2)

Metabolites
CDP-DG(a-15:0/i-15:0); CDP-DG(i-14:0/i-16:0); CL(i-14:0/i-16:0/a-15:0/i-15:0); Coenzyme A; Cytidine monophosphate; Cytidine triphosphate; Dihydroxyacetone phosphate; Glycerol 3-phosphate; Hydrogen Ion; Isohexadecanoyl-CoA; Isotetradecanoyl-CoA; LPA(i-14:0/0:0); NAD; NADH; PA(i-14:0/i-16:0); PG(i-14:0/i-16:0); PGP(i-14:0/i-16:0); Phosphate; Pyrophosphate; Water

Reactions and transport
1. NADH + Dihydroxyacetone phosphate + Hydrogen Ion => NAD + Glycerol 3-phosphate; catalysed by Glycerol-3-phosphate dehydrogenase [NAD(+)], cytoplasmic (GPD1)
2. Isotetradecanoyl-CoA + Glycerol 3-phosphate => Coenzyme A + LPA(i-14:0/0:0); catalysed by Glycerol-3-phosphate acyltransferase 1, mitochondrial (GPAM)
3. LPA(i-14:0/0:0) + Isohexadecanoyl-CoA => Coenzyme A + PA(i-14:0/i-16:0); catalysed by 1-acyl-sn-glycerol-3-phosphate acyltransferase epsilon (AGPAT5)
4. Cytidine triphosphate + PA(i-14:0/i-16:0) => CDP-DG(i-14:0/i-16:0) + Pyrophosphate; catalysed by Phosphatidate cytidylyltransferase 2 (CDS2); EC 2.7.7.41
5. CDP-DG(i-14:0/i-16:0) + Glycerol 3-phosphate => Cytidine monophosphate + PGP(i-14:0/i-16:0); catalysed by CDP-diacylglycerol--glycerol-3-phosphate 3-phosphatidyltransferase, mitochondrial (PGS1); EC 2.7.8.5
6. Water + PGP(i-14:0/i-16:0) => PG(i-14:0/i-16:0) + Phosphate; catalysed by Phosphatidylglycerophosphatase and protein-tyrosine phosphatase 1 (PTPMT1)
7. PG(i-14:0/i-16:0) + CDP-DG(a-15:0/i-15:0) => Cytidine monophosphate + CL(i-14:0/i-16:0/a-15:0/i-15:0); catalysed by Cardiolipin synthase (CRLS1)

Linked pathways
Glycolysis via Dihydroxyacetone phosphate

References
PMID 16678169, PMID 21173190, PMID 22409430, PMID 18238778, PMID 16460752, PMID 24549054, PMID 7772607, PMID 14702039, PMID 17974005